# Biosynthesis of amino acids - Bordetella sp. J329
KEGG pathway boj01230
Organism: Bordetella sp. J329 (Prokaryotes > Bacteria > Betaproteobacteria > Bordetella)
Projected from a reference pathway through KEGG orthologs, so not all of it need apply to this organism.
Class: Pathway map

This map presents a modular architecture of the biosynthesis pathways of twenty amino acids, which may be viewed as consisting of the core part and its extensions. The core part is the KEGG module for conversion of three-carbon compounds from glyceraldehyde-3P to pyruvate, together with the pathways around serine and glycine. This KEGG module is the most conserved one in the KEGG MODULE database and is found in almost all the completely sequenced genomes. The extensions are the pathways containing the reaction modules RM001, RM033, RM032, and RM002 for biosynthesis of branched-chain amino acids (left) and basic amino acids (bottom), and the pathways for biosynthesis of histidine and aromatic amino acids (top right). It is interesting to note that the so-called essential amino acids that cannot be synthesized in human and other organisms generally appear in these extensions. Furthermore, the bottom extension of basic amino acids appears to be most divergent containing multiple pathways for lysine biosynthesis and multiple gene sets for arginine biosynthesis.

[Valine/isoleucine biosynthesis, pyruvate => valine / 2-oxobutanoate => isoleucine (module M00019, complete in this genome)]
Step 1: Pyruvate => (S)-2-Acetolactate. (S)-2-Acetolactate + CO2 <=> 2 Pyruvate (R00226, EC 2.2.1.6). Catalysed by acetolactate synthase I/II/III large subunit: CBF45_01115, CBF45_09940, CBF45_15140; acetolactate synthase I/III small subunit: CBF45_09935.
Step 2: (S)-2-Acetolactate <=> 3-Hydroxy-3-methyl-2-oxobutanoic acid (R05071, EC 1.1.1.86). Catalysed by ketol-acid reductoisomerase: CBF45_09930.
Step 3: 3-Hydroxy-3-methyl-2-oxobutanoic acid => (R)-2,3-Dihydroxy-3-methylbutanoate. (R)-2,3-Dihydroxy-3-methylbutanoate + NADP+ <=> 3-Hydroxy-3-methyl-2-oxobutanoic acid + NADPH + H+ (R04440, EC 1.1.1.86). Catalysed by ketol-acid reductoisomerase: CBF45_09930.
  Alternative to steps 2-3: (S)-2-Acetolactate => (R)-2,3-Dihydroxy-3-methylbutanoate. (R)-2,3-Dihydroxy-3-methylbutanoate + NADP+ <=> (S)-2-Acetolactate + NADPH + H+ (R04439, EC 1.1.1.86). Catalysed by ketol-acid reductoisomerase: CBF45_09930.
Step 4: (R)-2,3-Dihydroxy-3-methylbutanoate => 3-Methyl-2-oxobutanoic acid. (R)-2,3-Dihydroxy-3-methylbutanoate <=> 3-Methyl-2-oxobutanoic acid + H2O (R04441, EC 4.2.1.9). Catalysed by dihydroxy-acid dehydratase: CBF45_01675, CBF45_01795.
Step 5: 3-Methyl-2-oxobutanoic acid <=> L-Valine. L-Valine + 2-Oxoglutarate <=> 3-Methyl-2-oxobutanoic acid + L-Glutamate (R01214, EC 2.6.1.42). Catalysed by branched-chain amino acid aminotransferase: CBF45_13080.
Step 6: New starting compound: 2-Oxobutanoate => (S)-2-Aceto-2-hydroxybutanoate. Pyruvate + 2-Oxobutanoate <=> (S)-2-Aceto-2-hydroxybutanoate + CO2 (R08648, EC 2.2.1.6). Catalysed by acetolactate synthase I/II/III large subunit: CBF45_01115, CBF45_09940, CBF45_15140; acetolactate synthase I/III small subunit: CBF45_09935.
Step 7: (S)-2-Aceto-2-hydroxybutanoate <=> (R)-3-Hydroxy-3-methyl-2-oxopentanoate (R05069, EC 1.1.1.86). Catalysed by ketol-acid reductoisomerase: CBF45_09930.
Step 8: (R)-3-Hydroxy-3-methyl-2-oxopentanoate => (R)-2,3-Dihydroxy-3-methylpentanoate. (R)-2,3-Dihydroxy-3-methylpentanoate + NADP+ <=> (R)-3-Hydroxy-3-methyl-2-oxopentanoate + NADPH + H+ (R05068, EC 1.1.1.86). Catalysed by ketol-acid reductoisomerase: CBF45_09930.
Step 9: (R)-2,3-Dihydroxy-3-methylpentanoate => (S)-3-Methyl-2-oxopentanoic acid. (R)-2,3-Dihydroxy-3-methylpentanoate <=> (S)-3-Methyl-2-oxopentanoic acid + H2O (R05070, EC 4.2.1.9). Catalysed by dihydroxy-acid dehydratase: CBF45_01675, CBF45_01795.
Step 10: (S)-3-Methyl-2-oxopentanoic acid <=> L-Isoleucine. L-Isoleucine + 2-Oxoglutarate <=> (S)-3-Methyl-2-oxopentanoic acid + L-Glutamate (R02199, EC 2.6.1.42). Catalysed by branched-chain amino acid aminotransferase: CBF45_13080.

[Lysine biosynthesis, succinyl-DAP pathway, aspartate => lysine (module M00016, complete in this genome)]
Step 1: L-Aspartate => 4-Phospho-L-aspartate. ATP + L-Aspartate <=> ADP + 4-Phospho-L-aspartate (R00480, EC 2.7.2.4). Catalysed by aspartate kinase: CBF45_11780.
Step 2: 4-Phospho-L-aspartate => L-Aspartate 4-semialdehyde. L-Aspartate 4-semialdehyde + Orthophosphate + NADP+ <=> 4-Phospho-L-aspartate + NADPH + H+ (R02291, EC 1.2.1.11). Catalysed by aspartate-semialdehyde dehydrogenase: CBF45_05275.
Step 3: L-Aspartate 4-semialdehyde => (2S,4S)-4-Hydroxy-2,3,4,5-tetrahydrodipicolinate. L-Aspartate 4-semialdehyde + Pyruvate <=> (2S,4S)-4-Hydroxy-2,3,4,5-tetrahydrodipicolinate + H2O (R10147, EC 4.3.3.7). Catalysed by 4-hydroxy-tetrahydrodipicolinate synthase: CBF45_13105, CBF45_13550.
Step 4: (2S,4S)-4-Hydroxy-2,3,4,5-tetrahydrodipicolinate => 2,3,4,5-Tetrahydrodipicolinate. 2,3,4,5-Tetrahydrodipicolinate + NAD+ + H2O <=> (2S,4S)-4-Hydroxy-2,3,4,5-tetrahydrodipicolinate + NADH + H+ (R04198, EC 1.17.1.8). Catalysed by 4-hydroxy-tetrahydrodipicolinate reductase: CBF45_04360. Alternatively: 2,3,4,5-Tetrahydrodipicolinate + NADP+ + H2O <=> (2S,4S)-4-Hydroxy-2,3,4,5-tetrahydrodipicolinate + NADPH + H+ (R04199, EC 1.17.1.8). Catalysed by 4-hydroxy-tetrahydrodipicolinate reductase: CBF45_04360.
Step 5: 2,3,4,5-Tetrahydrodipicolinate => N-Succinyl-2-L-amino-6-oxoheptanedioate. Succinyl-CoA + 2,3,4,5-Tetrahydrodipicolinate + H2O <=> CoA + N-Succinyl-2-L-amino-6-oxoheptanedioate (R04365, EC 2.3.1.117). Catalysed by 2,3,4,5-tetrahydropyridine-2,6-dicarboxylate N-succinyltransferase: CBF45_07275.
Step 6: N-Succinyl-2-L-amino-6-oxoheptanedioate => N-Succinyl-LL-2,6-diaminoheptanedioate. N-Succinyl-LL-2,6-diaminoheptanedioate + 2-Oxoglutarate <=> N-Succinyl-2-L-amino-6-oxoheptanedioate + L-Glutamate (R04475, EC 2.6.1.17). Catalysed by acetylornithine/N-succinyldiaminopimelate aminotransferase: CBF45_00240; N-succinyldiaminopimelate aminotransferase: CBF45_07280.
Step 7: N-Succinyl-LL-2,6-diaminoheptanedioate => LL-2,6-Diaminoheptanedioate. N-Succinyl-LL-2,6-diaminoheptanedioate + H2O <=> Succinate + LL-2,6-Diaminoheptanedioate (R02734, EC 3.5.1.18). Catalysed by succinyl-diaminopimelate desuccinylase: CBF45_07270.
Step 8: LL-2,6-Diaminoheptanedioate <=> meso-2,6-Diaminoheptanedioate (R02735, EC 5.1.1.7). Catalysed by diaminopimelate epimerase: CBF45_15675.
Step 9: meso-2,6-Diaminoheptanedioate => L-Lysine. meso-2,6-Diaminoheptanedioate <=> L-Lysine + CO2 (R00451, EC 4.1.1.20). Catalysed by diaminopimelate decarboxylase: CBF45_16115.

[Shikimate pathway, phosphoenolpyruvate + erythrose-4P => chorismate (module M00022, complete in this genome)]
Step 1: Phosphoenolpyruvate + D-Erythrose 4-phosphate => 2-Dehydro-3-deoxy-D-arabino-heptonate 7-phosphate. Phosphoenolpyruvate + D-Erythrose 4-phosphate + H2O <=> 2-Dehydro-3-deoxy-D-arabino-heptonate 7-phosphate + Orthophosphate (R01826, EC 2.5.1.54). Catalysed by 3-deoxy-7-phosphoheptulonate synthase: CBF45_04675, CBF45_05350.
Step 2: 2-Dehydro-3-deoxy-D-arabino-heptonate 7-phosphate => 3-Dehydroquinate. 2-Dehydro-3-deoxy-D-arabino-heptonate 7-phosphate <=> 3-Dehydroquinate + Orthophosphate (R03083, EC 4.2.3.4). Catalysed by 3-dehydroquinate synthase: CBF45_16095.
Step 3: 3-Dehydroquinate => 3-Dehydroshikimate. 3-Dehydroquinate <=> 3-Dehydroshikimate + H2O (R03084, EC 4.2.1.10). Catalysed by 3-dehydroquinate dehydratase II: CBF45_17315.
Step 4: 3-Dehydroshikimate => Shikimate. Shikimate + NADP+ <=> 3-Dehydroshikimate + NADPH + H+ (R02413, EC 1.1.1.25). Catalysed by shikimate dehydrogenase: CBF45_00715.
Step 5: Shikimate => Shikimate 3-phosphate. ATP + Shikimate <=> ADP + Shikimate 3-phosphate (R02412, EC 2.7.1.71). Catalysed by shikimate kinase: CBF45_16100.
Step 6: Shikimate 3-phosphate => 5-O-(1-Carboxyvinyl)-3-phosphoshikimate. Phosphoenolpyruvate + Shikimate 3-phosphate <=> Orthophosphate + 5-O-(1-Carboxyvinyl)-3-phosphoshikimate (R03460, EC 2.5.1.19). Catalysed by 3-phosphoshikimate 1-carboxyvinyltransferase: CBF45_12075.
Step 7: 5-O-(1-Carboxyvinyl)-3-phosphoshikimate => Chorismate. 5-O-(1-Carboxyvinyl)-3-phosphoshikimate <=> Chorismate + Orthophosphate (R01714, EC 4.2.3.5). Catalysed by chorismate synthase: CBF45_05255.

[Histidine biosynthesis, PRPP => histidine (module M00026, complete in this genome)]
Step 1: 5-Phospho-alpha-D-ribose 1-diphosphate => 1-(5-Phospho-D-ribosyl)-ATP. 1-(5-Phospho-D-ribosyl)-ATP + Diphosphate <=> ATP + 5-Phospho-alpha-D-ribose 1-diphosphate (R01071, EC 2.4.2.17). Catalysed by ATP phosphoribosyltransferase: CBF45_16720; ATP phosphoribosyltransferase regulatory subunit: CBF45_10170.
Step 2: 1-(5-Phospho-D-ribosyl)-ATP => Phosphoribosyl-AMP. 1-(5-Phospho-D-ribosyl)-ATP + H2O <=> Phosphoribosyl-AMP + Diphosphate (R04035, EC 3.6.1.31). Catalysed by phosphoribosyl-ATP pyrophosphohydrolase: CBF45_16760.
Step 3: Phosphoribosyl-AMP => 5-(5-Phospho-D-ribosylaminoformimino)-1-(5-phosphoribosyl)-imidazole-4-carboxamide. Phosphoribosyl-AMP + H2O <=> 5-(5-Phospho-D-ribosylaminoformimino)-1-(5-phosphoribosyl)-imidazole-4-carboxamide (R04037, EC 3.5.4.19). Catalysed by phosphoribosyl-AMP cyclohydrolase: CBF45_10630, hisI (CBF45_16755).
Step 4: 5-(5-Phospho-D-ribosylaminoformimino)-1-(5-phosphoribosyl)-imidazole-4-carboxamide <=> N-(5'-Phospho-D-1'-ribulosylformimino)-5-amino-1-(5''-phospho-D-ribosyl)-4-imidazolecarboxamide (R04640, EC 5.3.1.16). Catalysed by phosphoribosylformimino-5-aminoimidazole carboxamide ribotide isomerase: CBF45_16745.
Step 5: N-(5'-Phospho-D-1'-ribulosylformimino)-5-amino-1-(5''-phospho-D-ribosyl)-4-imidazolecarboxamide => D-erythro-1-(Imidazol-4-yl)glycerol 3-phosphate. N-(5'-Phospho-D-1'-ribulosylformimino)-5-amino-1-(5''-phospho-D-ribosyl)-4-imidazolecarboxamide + L-Glutamine <=> D-erythro-1-(Imidazol-4-yl)glycerol 3-phosphate + 1-(5'-Phosphoribosyl)-5-amino-4-imidazolecarboxamide + L-Glutamate (R04558, EC 4.3.2.10). Catalysed by imidazole glycerol-phosphate synthase subunit HisF: CBF45_16750; imidazole glycerol-phosphate synthase subunit HisH: CBF45_16740.
Step 6: D-erythro-1-(Imidazol-4-yl)glycerol 3-phosphate => 3-(Imidazol-4-yl)-2-oxopropyl phosphate. D-erythro-1-(Imidazol-4-yl)glycerol 3-phosphate <=> 3-(Imidazol-4-yl)-2-oxopropyl phosphate + H2O (R03457, EC 4.2.1.19). Catalysed by imidazoleglycerol-phosphate dehydratase: CBF45_16735.
Step 7: 3-(Imidazol-4-yl)-2-oxopropyl phosphate => L-Histidinol phosphate. L-Histidinol phosphate + 2-Oxoglutarate <=> 3-(Imidazol-4-yl)-2-oxopropyl phosphate + L-Glutamate (R03243, EC 2.6.1.9). Catalysed by histidinol-phosphate aminotransferase: CBF45_04140, CBF45_06410, CBF45_14800.
Step 8: L-Histidinol phosphate => L-Histidinol. Reaction R03013. No gene is listed for this step.
Step 9: L-Histidinol => L-Histidinal. L-Histidinol + NAD+ <=> L-Histidinal + NADH + H+ (R03012, EC 1.1.1.23). Catalysed by histidinol dehydrogenase: CBF45_16730.
Step 10: L-Histidinal => L-Histidine. L-Histidinal + H2O + NAD+ <=> L-Histidine + NADH + H+ (R01163, EC 1.1.1.23). Catalysed by histidinol dehydrogenase: CBF45_16730.

[Tryptophan biosynthesis, chorismate => tryptophan (module M00023, complete in this genome)]
Step 1: Chorismate => Anthranilate. Chorismate + Ammonia <=> Anthranilate + Pyruvate + H2O (R00985, EC 4.1.3.27). Catalysed by anthranilate synthase component I: CBF45_15500; anthranilate synthase component II: CBF45_15510. Alternatively: Chorismate + L-Glutamine <=> Anthranilate + Pyruvate + L-Glutamate (R00986, EC 4.1.3.27). Catalysed by anthranilate synthase component I: CBF45_15500; anthranilate synthase component II: CBF45_15510.
Step 2: Anthranilate => N-(5-Phospho-D-ribosyl)anthranilate. N-(5-Phospho-D-ribosyl)anthranilate + Diphosphate <=> Anthranilate + 5-Phospho-alpha-D-ribose 1-diphosphate (R01073, EC 2.4.2.18). Catalysed by anthranilate phosphoribosyltransferase: CBF45_15515.
Step 3: N-(5-Phospho-D-ribosyl)anthranilate <=> 1-(2-Carboxyphenylamino)-1-deoxy-D-ribulose 5-phosphate (R03509, EC 5.3.1.24). Catalysed by phosphoribosylanthranilate isomerase: CBF45_05290.
Step 4: 1-(2-Carboxyphenylamino)-1-deoxy-D-ribulose 5-phosphate => Indoleglycerol phosphate. 1-(2-Carboxyphenylamino)-1-deoxy-D-ribulose 5-phosphate <=> Indoleglycerol phosphate + CO2 + H2O (R03508, EC 4.1.1.48). Catalysed by indole-3-glycerol phosphate synthase: trpC (CBF45_15520).
Step 5: Indoleglycerol phosphate => L-Tryptophan. L-Serine + Indoleglycerol phosphate <=> L-Tryptophan + D-Glyceraldehyde 3-phosphate + H2O (R02722, EC 4.2.1.20). Catalysed by tryptophan synthase alpha chain: CBF45_13880, CBF45_14825; tryptophan synthase beta chain: CBF45_03010, CBF45_12015, CBF45_13885.

[Threonine biosynthesis, aspartate => homoserine => threonine (module M00018, complete in this genome)]
Step 1: L-Aspartate => 4-Phospho-L-aspartate. Reaction R00480 (CBF45_11780), as in step 1 of module M00016.
Step 2: 4-Phospho-L-aspartate => L-Aspartate 4-semialdehyde. Reaction R02291 (CBF45_05275), as in step 2 of module M00016.
Step 3: L-Aspartate 4-semialdehyde => L-Homoserine. L-Homoserine + NAD+ <=> L-Aspartate 4-semialdehyde + NADH + H+ (R01773, EC 1.1.1.3). Catalysed by homoserine dehydrogenase: CBF45_11170. Alternatively: L-Homoserine + NADP+ <=> L-Aspartate 4-semialdehyde + NADPH + H+ (R01775, EC 1.1.1.3). Catalysed by homoserine dehydrogenase: CBF45_11170.
Step 4: L-Homoserine => O-Phospho-L-homoserine. ATP + L-Homoserine <=> ADP + O-Phospho-L-homoserine (R01771, EC 2.7.1.39). Catalysed by homoserine kinase type II: CBF45_05225.
Step 5: O-Phospho-L-homoserine => L-Threonine. O-Phospho-L-homoserine + H2O <=> L-Threonine + Orthophosphate (R01466, EC 4.2.3.1). Catalysed by threonine synthase: CBF45_11165.

[Ornithine biosynthesis, glutamate => ornithine (module M00028, complete in this genome)]
Step 1: L-Glutamate => N-Acetyl-L-glutamate. Acetyl-CoA + L-Glutamate <=> CoA + N-Acetyl-L-glutamate (R00259, EC 2.3.1.1). Catalysed by glutamate N-acetyltransferase / amino-acid N-acetyltransferase: CBF45_00625; amino-acid N-acetyltransferase: CBF45_11010.
Step 2: N-Acetyl-L-glutamate => N-Acetyl-L-glutamate 5-phosphate. ATP + N-Acetyl-L-glutamate <=> ADP + N-Acetyl-L-glutamate 5-phosphate (R02649, EC 2.7.2.8). Catalysed by acetylglutamate kinase: CBF45_01070.
Step 3: N-Acetyl-L-glutamate 5-phosphate => N-Acetyl-L-glutamate 5-semialdehyde. N-Acetyl-L-glutamate 5-semialdehyde + Orthophosphate + NADP+ <=> N-Acetyl-L-glutamate 5-phosphate + NADPH + H+ (R03443, EC 1.2.1.38). Catalysed by N-acetyl-gamma-glutamyl-phosphate reductase: CBF45_00805.
Step 4: N-Acetyl-L-glutamate 5-semialdehyde => N-Acetylornithine. N-Acetylornithine + 2-Oxoglutarate <=> N-Acetyl-L-glutamate 5-semialdehyde + L-Glutamate (R02283, EC 2.6.1.11). Catalysed by acetylornithine/N-succinyldiaminopimelate aminotransferase: CBF45_00240.
Step 5: N-Acetylornithine => L-Ornithine. N-Acetylornithine + L-Glutamate <=> L-Ornithine + N-Acetyl-L-glutamate (R02282, EC 2.3.1.35). Catalysed by glutamate N-acetyltransferase / amino-acid N-acetyltransferase: CBF45_00625.

[Pentose phosphate pathway, non-oxidative phase, fructose-6P => ribose-5P (module M00007, complete in this genome)]
Step 1: D-Fructose 6-phosphate + D-Glyceraldehyde 3-phosphate <=> D-Erythrose 4-phosphate + D-Xylulose 5-phosphate (R01067, EC 2.2.1.1). Catalysed by transketolase: CBF45_02285.
Step 2: D-Erythrose 4-phosphate + D-Fructose 6-phosphate <=> Sedoheptulose 7-phosphate + D-Glyceraldehyde 3-phosphate. Sedoheptulose 7-phosphate + D-Glyceraldehyde 3-phosphate <=> D-Erythrose 4-phosphate + D-Fructose 6-phosphate (R08575, EC 2.2.1.2). Catalysed by transaldolase: CBF45_11470.
Step 3: Sedoheptulose 7-phosphate + D-Glyceraldehyde 3-phosphate <=> D-Ribose 5-phosphate + D-Xylulose 5-phosphate (R01641, EC 2.2.1.1). Catalysed by transketolase: CBF45_02285.
Step 4: D-Xylulose 5-phosphate <=> D-Ribulose 5-phosphate. D-Ribulose 5-phosphate <=> D-Xylulose 5-phosphate (R01529, EC 5.1.3.1). Catalysed by ribulose-phosphate 3-epimerase: CBF45_15490.
Step 5: D-Ribulose 5-phosphate <=> D-Ribose 5-phosphate. Reaction R01056. No gene is listed for this step.

[Serine biosynthesis, glycerate-3P => serine (module M00020, complete in this genome)]
Step 1: 3-Phospho-D-glycerate <=> 3-Phosphonooxypyruvate. 3-Phospho-D-glycerate + NAD+ <=> 3-Phosphonooxypyruvate + NADH + H+ (R01513, EC 1.1.1.95). Catalysed by D-3-phosphoglycerate dehydrogenase / 2-oxoglutarate reductase: CBF45_15335.
Step 2: 3-Phosphonooxypyruvate <=> O-Phospho-L-serine. O-Phospho-L-serine + 2-Oxoglutarate <=> 3-Phosphonooxypyruvate + L-Glutamate (R04173, EC 2.6.1.52). Catalysed by phosphoserine aminotransferase: CBF45_12090, CBF45_14795.
Step 3: O-Phospho-L-serine => L-Serine. O-Phospho-L-serine + H2O <=> L-Serine + Orthophosphate (R00582, EC 3.1.3.3). Catalysed by phosphoserine phosphatase: CBF45_14060.

[Phenylalanine biosynthesis, chorismate => phenylpyruvate => phenylalanine (module M00024, complete in this genome)]
Step 1: Chorismate <=> Prephenate (R01715, EC 5.4.99.5). Catalysed by chorismate mutase / prephenate dehydratase: CBF45_12085.
Step 2: Prephenate => Phenylpyruvate. Prephenate <=> Phenylpyruvate + H2O + CO2 (R01373, EC 4.2.1.51, 4.2.1.91). Catalysed by cyclohexadienyl dehydratase: CBF45_17305; chorismate mutase / prephenate dehydratase: CBF45_12085.
Step 3: Phenylpyruvate => L-Phenylalanine. L-Phenylalanine + 2-Oxoglutarate <=> Phenylpyruvate + L-Glutamate (R00694, EC 2.6.1.57, 2.6.1.9). Catalysed by histidinol-phosphate aminotransferase: CBF45_04140, CBF45_06410, CBF45_14800; aromatic-amino-acid transaminase: CBF45_08135, CBF45_09855.

[Tyrosine biosynthesis, chorismate => HPP => tyrosine (module M00025, complete in this genome)]
Step 1: Chorismate => Prephenate. Reaction R01715 (CBF45_12085), as in step 1 of module M00024.
Step 2: Prephenate => 3-(4-Hydroxyphenyl)pyruvate. Prephenate + NAD+ <=> 3-(4-Hydroxyphenyl)pyruvate + CO2 + NADH + H+ (R01728, EC 1.3.1.12). Catalysed by prephenate dehydrogenase: CBF45_12080.
Step 3: 3-(4-Hydroxyphenyl)pyruvate => L-Tyrosine. L-Tyrosine + 2-Oxoglutarate <=> 3-(4-Hydroxyphenyl)pyruvate + L-Glutamate (R00734, EC 2.6.1.57, 2.6.1.9). Catalysed by histidinol-phosphate aminotransferase: CBF45_04140, CBF45_06410, CBF45_14800; aromatic-amino-acid transaminase: CBF45_08135, CBF45_09855.

[Citrate cycle, first carbon oxidation, oxaloacetate => 2-oxoglutarate (module M00010, complete in this genome)]
Step 1: Oxaloacetate + Acetyl-CoA => Citrate. Citrate + CoA <=> Acetyl-CoA + H2O + Oxaloacetate (R00351, EC 2.3.3.1, 2.3.3.5). Catalysed by citrate synthase: CBF45_10290; 2-methylcitrate synthase: CBF45_13620.
Step 2: Citrate => Isocitrate. Citrate <=> cis-Aconitate + H2O (R01325, EC 4.2.1.3). Catalysed by aconitate hydratase 2 / 2-methylisocitrate dehydratase: CBF45_10345; aconitate hydratase A / 2-methylisocitrate dehydratase: CBF45_05490. Then: Isocitrate <=> cis-Aconitate + H2O (R01900, EC 4.2.1.3). Catalysed by aconitate hydratase 2 / 2-methylisocitrate dehydratase: CBF45_10345; aconitate hydratase A / 2-methylisocitrate dehydratase: CBF45_05490. Alternatively: Citrate <=> Isocitrate (R01324, EC 4.2.1.3). Catalysed by aconitate hydratase 2 / 2-methylisocitrate dehydratase: CBF45_10345; aconitate hydratase A / 2-methylisocitrate dehydratase: CBF45_05490.
Step 3: Isocitrate => 2-Oxoglutarate. Isocitrate + NADP+ <=> Oxalosuccinate + NADPH + H+ (R01899, EC 1.1.1.42). Catalysed by isocitrate dehydrogenase: CBF45_04410, CBF45_13260. Then: Oxalosuccinate <=> 2-Oxoglutarate + CO2 (R00268, EC 1.1.1.42). Catalysed by isocitrate dehydrogenase: CBF45_04410, CBF45_13260. Alternatively: Isocitrate + NADP+ <=> 2-Oxoglutarate + CO2 + NADPH + H+ (R00267, EC 1.1.1.42). Catalysed by isocitrate dehydrogenase: CBF45_04410, CBF45_13260.

[Proline biosynthesis, glutamate => proline (module M00015, complete in this genome)]
Step 1: L-Glutamate => L-Glutamyl 5-phosphate. ATP + L-Glutamate <=> ADP + L-Glutamyl 5-phosphate (R00239, EC 2.7.2.11). Catalysed by glutamate 5-kinase: CBF45_14935.
Step 2: L-Glutamyl 5-phosphate => L-Glutamate 5-semialdehyde. L-Glutamate 5-semialdehyde + Orthophosphate + NADP+ <=> L-Glutamyl 5-phosphate + NADPH + H+ (R03313, EC 1.2.1.41). Catalysed by glutamate-5-semialdehyde dehydrogenase: CBF45_13355.
Step 3: L-Glutamate 5-semialdehyde => (S)-1-Pyrroline-5-carboxylate. L-Glutamate 5-semialdehyde <=> (S)-1-Pyrroline-5-carboxylate + H2O (R03314). Non-enzymatic.
Step 4: (S)-1-Pyrroline-5-carboxylate => L-Proline. L-Proline + NADP+ <=> (S)-1-Pyrroline-5-carboxylate + NADPH + H+ (R01251, EC 1.5.1.2). Catalysed by pyrroline-5-carboxylate reductase: CBF45_08330.

[Arginine biosynthesis, ornithine => arginine (module M00844, complete in this genome)]
Step 1: Carbamoyl phosphate + L-Ornithine => L-Citrulline. Carbamoyl phosphate + L-Ornithine <=> Orthophosphate + L-Citrulline (R01398, EC 2.1.3.3). Catalysed by ornithine carbamoyltransferase: CBF45_09025.
Step 2: L-Citrulline + L-Aspartate => N-(L-Arginino)succinate. ATP + L-Citrulline + L-Aspartate <=> AMP + Diphosphate + N-(L-Arginino)succinate (R01954, EC 6.3.4.5). Catalysed by argininosuccinate synthase: CBF45_05810.
Step 3: N-(L-Arginino)succinate => L-Arginine + Fumarate. N-(L-Arginino)succinate <=> Fumarate + L-Arginine (R01086, EC 4.3.2.1). Catalysed by argininosuccinate lyase: CBF45_08915.

[Methionine biosynthesis, aspartate => homoserine => methionine (module M00017, partly present)]
Step 1: L-Aspartate => 4-Phospho-L-aspartate. Reaction R00480 (CBF45_11780), as in step 1 of module M00016.
Step 2: 4-Phospho-L-aspartate => L-Aspartate 4-semialdehyde. Reaction R02291 (CBF45_05275), as in step 2 of module M00016.
Step 3: L-Aspartate 4-semialdehyde => L-Homoserine. Reaction R01773 (CBF45_11170), as in step 3 of module M00018. Alternatively: Reaction R01775 (CBF45_11170), as in step 3 of module M00018.
Step 4: L-Homoserine => O-Succinyl-L-homoserine. Succinyl-CoA + L-Homoserine <=> CoA + O-Succinyl-L-homoserine (R01777, EC 2.3.1.46). Catalysed by homoserine O-acetyltransferase/O-succinyltransferase: CBF45_15110.
Step 5: O-Succinyl-L-homoserine => L-Cystathionine. Reaction R03260. No gene is listed for this step.
Step 6: From the product of step 3: L-Homoserine => O-Phospho-L-homoserine. Reaction R01771 (CBF45_05225), as in step 4 of module M00018.
Step 7: O-Phospho-L-homoserine => L-Cystathionine. Reaction R13363. No gene is listed for this step.
Step 8: L-Cystathionine => L-Homocysteine. L-Cystathionine + H2O <=> L-Homocysteine + Ammonia + Pyruvate (R01286, EC 4.4.1.13). Catalysed by cysteine-S-conjugate beta-lyase: CBF45_00265.
Step 9: L-Homocysteine => L-Methionine. 5-Methyltetrahydropteroyltri-L-glutamate + L-Homocysteine <=> Tetrahydropteroyltri-L-glutamate + L-Methionine (R04405, EC 2.1.1.14). Catalysed by 5-methyltetrahydropteroyltriglutamate--homocysteine methyltransferase: CBF45_05665, CBF45_10750.

[Glycolysis, core module involving three-carbon compounds (module M00002, partly present)]
Step 1: Glycerone phosphate <=> D-Glyceraldehyde 3-phosphate. D-Glyceraldehyde 3-phosphate <=> Glycerone phosphate (R01015, EC 5.3.1.1). Catalysed by triosephosphate isomerase (TIM): CBF45_07855.
Step 2: D-Glyceraldehyde 3-phosphate <=> 3-Phospho-D-glyceroyl phosphate. D-Glyceraldehyde 3-phosphate + Orthophosphate + NAD+ <=> 3-Phospho-D-glyceroyl phosphate + NADH + H+ (R01061, EC 1.2.1.12). Catalysed by glyceraldehyde 3-phosphate dehydrogenase (phosphorylating): CBF45_02290.
Step 3: 3-Phospho-D-glyceroyl phosphate <=> 3-Phospho-D-glycerate. ATP + 3-Phospho-D-glycerate <=> ADP + 3-Phospho-D-glyceroyl phosphate (R01512, EC 2.7.2.3). Catalysed by phosphoglycerate kinase: CBF45_02295.
Step 4: 3-Phospho-D-glycerate <=> 2-Phospho-D-glycerate. 2-Phospho-D-glycerate <=> 3-Phospho-D-glycerate (R01518, EC 5.4.2.11). Catalysed by 2,3-bisphosphoglycerate-dependent phosphoglycerate mutase: gpmA (CBF45_01050).
Step 5: 2-Phospho-D-glycerate <=> Phosphoenolpyruvate. 2-Phospho-D-glycerate <=> Phosphoenolpyruvate + H2O (R00658, EC 4.2.1.11). Catalysed by enolase 1/2/3: CBF45_13420.
Step 6: Phosphoenolpyruvate => Pyruvate. Reaction R00200. No gene is listed for this step.

[Isoleucine biosynthesis, pyruvate => 2-oxobutanoate (module M00535, partly present)]
Step 1: Pyruvate => (R)-2-Methylmalate. Reaction R07399. No gene is listed for this step.
Step 2: (R)-2-Methylmalate => 2-Methylmaleate. (R)-2-Methylmalate <=> 2-Methylmaleate + H2O (R03896, EC 4.2.1.35). Catalysed by 3-isopropylmalate/(R)-2-methylmalate dehydratase large subunit: CBF45_05260; 3-isopropylmalate/(R)-2-methylmalate dehydratase small subunit: CBF45_05265.
Step 3: 2-Methylmaleate => D-erythro-3-Methylmalate. 2-Methylmaleate + H2O <=> D-erythro-3-Methylmalate (R03898, EC 4.2.1.35). Catalysed by 3-isopropylmalate/(R)-2-methylmalate dehydratase large subunit: CBF45_05260; 3-isopropylmalate/(R)-2-methylmalate dehydratase small subunit: CBF45_05265.
Step 4: D-erythro-3-Methylmalate => 2-Oxobutanoate. 2-Oxobutanoate + CO2 + NADH + H+ <=> D-erythro-3-Methylmalate + NAD+ (R00994, EC 1.1.1.85). Catalysed by 3-isopropylmalate dehydrogenase: CBF45_05270.

[Further reactions]
  L-2-Amino-6-oxoheptanedioate => meso-2,6-Diaminoheptanedioate. meso-2,6-Diaminoheptanedioate + NADP+ + H2O <=> L-2-Amino-6-oxoheptanedioate + Ammonia + NADPH + H+ (R02755, EC 1.4.1.16). Catalysed by diaminopimelate dehydrogenase: CBF45_10505.
  L-Threonine => 2-Oxobutanoate. L-Threonine <=> 2-Oxobutanoate + Ammonia (R00996, EC 4.3.1.19). Catalysed by threonine dehydratase: CBF45_15250; L-serine/L-threonine ammonia-lyase: CBF45_10520.
  L-Methionine => S-Adenosyl-L-methionine. Orthophosphate + Diphosphate + S-Adenosyl-L-methionine <=> ATP + L-Methionine + H2O (R00177, EC 2.5.1.6). Catalysed by S-adenosylmethionine synthetase: CBF45_15660.
  D-Fructose 1,6-bisphosphate <=> D-Glyceraldehyde 3-phosphate. D-Fructose 1,6-bisphosphate <=> Glycerone phosphate + D-Glyceraldehyde 3-phosphate (R01068, EC 4.1.2.13). Catalysed by fructose-bisphosphate aldolase, class I: CBF45_11985.
  Prephenate => L-Arogenate. Oxaloacetate + L-Arogenate <=> L-Aspartate + Prephenate (R01731, EC 2.6.1.57). Catalysed by aromatic-amino-acid transaminase: CBF45_08135, CBF45_09855.
  L-Arogenate => L-Phenylalanine. L-Arogenate <=> L-Phenylalanine + H2O + CO2 (R00691, EC 4.2.1.51, 4.2.1.91). Catalysed by cyclohexadienyl dehydratase: CBF45_17305; chorismate mutase / prephenate dehydratase: CBF45_12085.
  L-Serine => O-Acetyl-L-serine. L-Serine + Acetyl-CoA <=> O-Acetyl-L-serine + CoA (R00586, EC 2.3.1.30). Catalysed by serine O-acetyltransferase: CBF45_08355.
  D-Ribose 5-phosphate => 5-Phospho-alpha-D-ribose 1-diphosphate. ATP + D-Ribose 5-phosphate <=> AMP + 5-Phospho-alpha-D-ribose 1-diphosphate (R01049, EC 2.7.6.1). Catalysed by ribose-phosphate pyrophosphokinase: CBF45_02750.
  L-Aspartate 4-semialdehyde => L-2,4-Diaminobutanoate. L-Glutamate + L-Aspartate 4-semialdehyde <=> 2-Oxoglutarate + L-2,4-Diaminobutanoate (R06977, EC 2.6.1.76). Catalysed by diaminobutyrate-2-oxoglutarate transaminase: CBF45_15580.
  3-Methyl-2-oxobutanoic acid => alpha-Isopropylmalate. alpha-Isopropylmalate + CoA <=> Acetyl-CoA + 3-Methyl-2-oxobutanoic acid + H2O (R01213, EC 2.3.3.13). Catalysed by 2-isopropylmalate synthase: CBF45_00325, CBF45_00445.
  alpha-Isopropylmalate => (2R,3S)-3-Isopropylmalate. (2R,3S)-3-Isopropylmalate <=> alpha-Isopropylmalate (R10170, EC 4.2.1.33). Catalysed by 3-isopropylmalate/(R)-2-methylmalate dehydratase large subunit: CBF45_05260; 3-isopropylmalate/(R)-2-methylmalate dehydratase small subunit: CBF45_05265.
  (2R,3S)-3-Isopropylmalate => 4-Methyl-2-oxopentanoate. (2R,3S)-3-Isopropylmalate + NAD+ <=> 4-Methyl-2-oxopentanoate + CO2 + NADH + H+ (R10052, EC 1.1.1.85). Catalysed by 3-isopropylmalate dehydrogenase: CBF45_05270.
  L-Glutamate => L-Glutamine. ATP + L-Glutamate + Ammonia <=> ADP + Orthophosphate + L-Glutamine (R00253, EC 6.3.1.2). Catalysed by glutamine synthetase: CBF45_02350.
  L-Glutamine => L-Glutamate. 2 L-Glutamate + NADP+ <=> L-Glutamine + 2-Oxoglutarate + NADPH + H+ (R00114, EC 1.4.1.13). Catalysed by glutamate synthase (NADPH) large chain: CBF45_16615; glutamate synthase (NADPH) small chain: gltD (CBF45_16620).
  Glycine <=> L-Serine. 5,10-Methylenetetrahydrofolate + Glycine + H2O <=> Tetrahydrofolate + L-Serine (R00945, EC 2.1.2.1). Catalysed by glycine hydroxymethyltransferase: glyA (CBF45_00840), glyA (CBF45_14820).
  L-Serine => Pyruvate. L-Serine <=> Pyruvate + Ammonia (R00220, EC 4.3.1.17, 4.3.1.19). Catalysed by threonine dehydratase: CBF45_15250; L-serine/L-threonine ammonia-lyase: CBF45_10520.
  L-Ornithine => L-Proline. L-Ornithine <=> L-Proline + Ammonia (R00671, EC 4.3.1.12). Catalysed by ornithine cyclodeaminase: CBF45_07835.
  2-Oxoglutarate <=> L-Glutamate. L-Alanine + 2-Oxoglutarate <=> Pyruvate + L-Glutamate (R00258, EC 2.6.1.2). Catalysed by alanine-synthesizing transaminase: CBF45_14725.
  (S)-1-Pyrroline-5-carboxylate => L-Proline. L-Proline + NAD+ <=> (S)-1-Pyrroline-5-carboxylate + NADH + H+ (R01248, EC 1.5.1.2). Catalysed by pyrroline-5-carboxylate reductase: CBF45_08330.
  L-Histidinol => L-Histidine. L-Histidinol + 2 NAD+ + H2O <=> L-Histidine + 2 NADH + 2 H+ (R01158, EC 1.1.1.23). Catalysed by histidinol dehydrogenase: CBF45_16730.
  L-Leucine <=> 4-Methyl-2-oxopentanoate. L-Leucine + 2-Oxoglutarate <=> 4-Methyl-2-oxopentanoate + L-Glutamate (R01090, EC 2.6.1.42). Catalysed by branched-chain amino acid aminotransferase: CBF45_13080.

[Modules complete in this genome]
  Lysine biosynthesis, DAP dehydrogenase pathway, aspartate => lysine (M00526)
  Valine/isoleucine biosynthesis, pyruvate => valine / 2-oxobutanoate => isoleucine (M00019)
  Serine biosynthesis, glycerate-3P => serine (M00020)
  Shikimate pathway, phosphoenolpyruvate + erythrose-4P => chorismate (M00022)
  Tryptophan biosynthesis, chorismate => tryptophan (M00023)
  Phenylalanine biosynthesis, chorismate => phenylpyruvate => phenylalanine (M00024)
  Tyrosine biosynthesis, chorismate => HPP => tyrosine (M00025)
  Histidine biosynthesis, PRPP => histidine (M00026)
  Ornithine biosynthesis, glutamate => ornithine (M00028)
  Ectoine biosynthesis, aspartate => ectoine (M00033)
  Citrate cycle, first carbon oxidation, oxaloacetate => 2-oxoglutarate (M00010)
  PRPP biosynthesis, ribose-5P => PRPP (M00005)
  Pentose phosphate pathway, non-oxidative phase, fructose-6P => ribose-5P (M00007)
  Proline biosynthesis, glutamate => proline (M00015)
  Lysine biosynthesis, succinyl-DAP pathway, aspartate => lysine (M00016)
  Threonine biosynthesis, aspartate => homoserine => threonine (M00018)
  Isoleucine biosynthesis, threonine => 2-oxobutanoate => isoleucine (M00570)
  Leucine biosynthesis, 2-oxoisovalerate => 2-oxoisocaproate (M00432)
  Arginine biosynthesis, ornithine => arginine (M00844)
